Path2Models BMID000000140354: Polycyclic aromatic hydrocarbon degradation
Organism: Streptomyces cattleya (strain ATCC 35852 / DSM 46488 / JCM 4925 / NBRC 14057 / NRRL 8057)
1 reaction.
The model assigns no subsystems; reactions are grouped by the KEGG pathway of their KEGG reaction, so a group may be only a fragment of its pathway. Arrows are two-way because the pipeline did not curate directions.

reaction | equation | compartment | EC | gene rule | PMID
Protocatechuate:oxygen 3,4-oxidoreductase (decyclizing) | 2 H(+) + 3-carboxy-cis,cis-muconate(3-) ⇌ 3,4-dihydroxybenzoate + dioxygen | intracellular | 1.13.11.3 | - | -